One subsystem of AGORA2 Escherichia coli KTE41, a genome-scale metabolic model of Escherichia coli KTE41, version 2.01: 29 reactions and 29 genes.

1. acyl-CoA dehydrogenase (Isobutiryl-CoA), EC 1.3.8.1
   2 isobutyryl-CoA(4-) + O2 => 2 2-Methylprop-2-enoyl-CoA + 2 H2O  (cytosol)
   Genes: WGC_RS19190

2. dihydroxy-acid dehydratase (2,3-dihydroxy-3-methylbutanoate), EC 4.2.1.9
   (R)-2,3-Dihydroxy-3-methylbutanoate => 3-methyl-2-oxobutanoate + H2O  (cytosol)
   Genes: 1169358.3.4646.peg

3. 3-methyl-2-oxobutanoate synthase, EC 2.3.3.13, 4.1.3.12
   3-Carboxy-3-hydroxy-4-methylpentanoate + CoA + H+ <=> 3-methyl-2-oxobutanoate + Acetyl-CoA + H2O  (cytosol)
   Genes: 1169358.3.553.peg

4. Valine Transaminase, EC 2.6.1.42, 2.6.1.6
   2-Oxoglutarate + L-valine <=> 3-methyl-2-oxobutanoate + L-glutamate  (cytosol)
   Genes: 1169358.3.4645_18.peg

5. Valine-pyruvate aminotransferase, reversible, EC 2.6.1.66
   Pyruvate + L-valine <=> 3-methyl-2-oxobutanoate + L-alanine  (cytosol)
   Genes: 1169358.3.4465.peg

6. Isoleucine Transaminase, EC 2.6.1.42
   2-Oxoglutarate + L-isoleucine <=> 3-methyl-2-oxopentanoate + L-glutamate  (cytosol)
   Genes: 1169358.3.4645_18.peg

7. 2-oxoisovalerate dehydrogenase (acylating; 3-methyl-2-oxopentanoate), EC 1.2.1.25
   3-methyl-2-oxopentanoate + CoA + NAD+ => 2-methylbutanoyl-CoA(4-) + CO2 + NADH  (cytosol)

8. (S)-2-methylbutanoyl-CoA:oxygen 2,3-oxidoreductase, EC 1.3.8.1
   2 2-methylbutanoyl-CoA(4-) + O2 => 2 2-methylcrotonoyl-CoA(4-) + 2 H2O  (cytosol)
   Genes: WGC_RS19190

9. Leucine Transaminase, EC 2.6.1.42, 2.6.1.6, 2.6.1.67
   2-Oxoglutarate + L-leucine <=> 4-methyl-2-oxopentanoate + L-glutamate  (cytosol)
   Genes: 1169358.3.4645_18.peg

10. 2-oxoisovalerate dehydrogenase (acylating; 4-methyl-2-oxopentaoate), EC 1.2.1.25
   4-methyl-2-oxopentanoate + CoA + NAD+ <=> CO2 + Isovaleryl-CoA + NADH  (cytosol)

11. 3 hydroxyisobutyrate dehydrogenase, EC 1.1.1.31
   3-hydroxy-2-methylpropanoate + NAD+ => 2-methyl-3-oxopropanoate + H+ + NADH  (cytosol)
   Genes: WGC_RS08560 or WGC_RS00995

12. (2R,3S)-3-methylmalate:NAD+ oxidoreductase
   D-erythro-3-Methylmalate + NAD+ => 2-Oxobutanoate + CO2 + NADH  (cytosol)
   Genes: 1169358.3.552.peg

13. (S)-2-Aceto-2-hydroxybutanoate pyruvate-lyase (carboxylating), EC 2.2.1.6
   2-Oxobutanoate + Hydroxy ethyl Thiamin diphosphate <=> (S)-2-Aceto-2-hydroxybutanoate + Thiamine diphosphate  (cytosol)
   Genes: 1169358.3.4590_6.peg or 1169358.3.4591_7.peg or 1169358.3.4643_6.peg or 1169358.3.4644_7.peg or 1169358.3.556_6.peg or 1169358.3.557_7.peg

14. (S)-2-Aceto-2-hydroxybutanoate isomerase, EC 1.1.1.86, 5.4.99.3
   (S)-2-Aceto-2-hydroxybutanoate <=> (R)-3-Hydroxy-3-methyl-2-oxopentanoate  (cytosol)
   Genes: WGC_RS01335

15. (R)-2,3-Dihydroxy-3-methylpentanoate:NADP+ oxidoreductase, EC 1.1.1.86
   (R)-2,3-Dihydroxy-3-methylpentanoate + NADP+ <=> (R)-3-Hydroxy-3-methyl-2-oxopentanoate + H+ + NADPH  (cytosol)
   Genes: WGC_RS01335

16. ketol-acid reductoisomerase (2-Acetolactate), EC 1.1.1.86
   (S)-2-Aceto-2-hydroxybutanoate + H+ + NADPH <=> (R)-2,3-Dihydroxy-3-methylpentanoate + NADP+  (cytosol)
   Genes: 1169358.3.4649.peg

17. Dihydroxy-acid dehydratase (2,3-dihydroxy-3-methylpentanoate), EC 4.2.1.9
   (R)-2,3-Dihydroxy-3-methylpentanoate => 3-methyl-2-oxopentanoate + H2O  (cytosol)
   Genes: 1169358.3.4646.peg

18. pyruvatethiamin diphosphate acetaldehydetransferase, EC 2.2.1.6
   H+ + Pyruvate + Thiamine diphosphate => CO2 + Hydroxy ethyl Thiamin diphosphate  (cytosol)
   Genes: ((WGC_RS01640 or WGC_RS20515 or WGC_RS01360) and (WGC_RS01365 or WGC_RS01645 or WGC_RS20520)) or WGC_RS20350

19. 2-Acetolactate pyruvate-lyase (carboxylating), EC 2.2.1.6
   (S)-2-Acetolactate + Thiamine diphosphate <=> Hydroxy ethyl Thiamin diphosphate + Pyruvate  (cytosol)
   Genes: 1169358.3.4590_6.peg or 1169358.3.4591_7.peg or 1169358.3.4643_6.peg or 1169358.3.4644_7.peg or 1169358.3.556_6.peg or 1169358.3.557_7.peg

20. Lipoamide synthase, EC 1.2.4.1
   S-Acetyldihydrolipoamide + Thiamine diphosphate => Hydroxy ethyl Thiamin diphosphate + lipoamide  (cytosol)
   Genes: WGC_RS20350

21. 3-isopropylmalate dehydrogenase (EC 1.1.1.85)
   3-Carboxy-2-hydroxy-4-methylpentanoate + NAD+ <=> 3-Carboxy-4-methyl-2-oxopentanoate + H+ + NADH  (cytosol)
   Genes: 1169358.3.552.peg

22. 2-Oxo-4-methyl-3-carboxypentanoate decarboxylation, EC 1.1.1.85
   3-Carboxy-4-methyl-2-oxopentanoate + H+ => 4-methyl-2-oxopentanoate + CO2  (cytosol)

23. 3-isopropylmalate dehydratase, EC 4.2.1.33
   3-Carboxy-2-hydroxy-4-methylpentanoate <=> 2-Isopropylmaleate + H2O  (cytosol)
   Genes: 1169358.3.550_16.peg or 1169358.3.551_15.peg

24. 2-isopropylmalate hydratase, EC 4.2.1.33
   2-Isopropylmaleate + H2O <=> 3-Carboxy-3-hydroxy-4-methylpentanoate  (cytosol)
   Genes: 1169358.3.550_16.peg or 1169358.3.551_15.peg

25. ketol-acid reductoisomerase (2,3-dihydroxy-3-methylbutanoate), EC 1.1.1.86
   (R)-2,3-Dihydroxy-3-methylbutanoate + NADP+ <=> (S)-2-Acetolactate + H+ + NADPH  (cytosol)
   Genes: 1169358.3.4649.peg

26. (S)-2-Acetolactate isomerase, EC 5.4.99.3, 1.1.1.86
   (S)-2-Acetolactate <=> 2-Oxo-3-hydroxyisovalerate  (cytosol)
   Genes: 1169358.3.4649.peg

27. ketol-acid reductoisomerase (2,3-dihydroxy-3-methylbutanoate), EC 1.1.1.86
   (R)-2,3-Dihydroxy-3-methylbutanoate + NADP+ <=> 2-Oxo-3-hydroxyisovalerate + H+ + NADPH  (cytosol)
   Genes: 1169358.3.4649.peg

28. 2-Methylacetyl-CoA thiolase, EC 2.3.1.16
   2-methylacetoacetyl-CoA(4-) + CoA => Acetyl-CoA + Propanoyl-CoA  (cytosol)
   Genes: WGC_RS09160 or WGC_RS08555 or WGC_RS01000

29. Methylmalonyl Coenzyme A Decarboxylase, EC 4.1.1.9
   H+ + (S)-methylmalonyl-CoA(5-) => CO2 + Propanoyl-CoA  (cytosol)
   Genes: WGC_RS05935

Subsystem: Valine, leucine, and isoleucine metabolism